SRR9274610.asm1 (Gibbons-Lab/2021_microbiome_course_data): Nucleotides and nucleic acids
Organism: an organism or community that the file does not name
7 reactions and 3 genes.
The model file names no subsystems; reactions are grouped by the subsystem or pathway that their identifiers have in BiGG, VMH, KEGG or MetaCyc, so a group may be only a fragment of its pathway.

reaction | equation | compartment | EC | gene rule | PMID
3NUCLE1: 3  nucleotidase  3  AMP | 3 AMP + H2O <=> Adenosine + Phosphate | cytosol | 3.1.3.6 | k141_140_27 | -
3NUCLE2: 3  nucleotidase  3  UMP | 3 UMP + H2O <=> Phosphate + Uridine | cytosol | 3.1.3.6 | k141_140_27 | -
3NUCLE3: 3  nucleotidase  3  cMP | 3 CMP + H2O <=> Cytidine + Phosphate | cytosol | 3.1.3.6 | k141_140_27 | -
3NUCLE4: 3  nucleotidase  guanosine 3  phosphate | Guanosine 3 phosphate + H2O <=> Guanosine + Phosphate | cytosol | 3.1.3.6 | k141_140_27 | -
ADADir: Deoxycytidine kinase | ATP + Deoxycytidine => ADP + DCMP + H+ | cytosol | 2.7.1.145, 2.7.1.213, 2.7.1.74 | k141_51_162 | -
PRFGS_1: Phosphoribosylformylglycinamidine synthase | ATP + N2-Formyl-N1-(5-phospho-D-ribosyl)glycinamide + L-Glutamine + H2O => ADP + 2-(Formamido)-N1-(5-phospho-D-ribosyl)acetamidine + L-Glutamate + 2 H+ + Phosphate | cytosol | 6.3.5.3 | k141_120_13 | -
URIC: Uricase | 2 H2O + O2 + Urate => Allantoin + CO2 + Hydrogen peroxide | cytosol | 1.7.3.3 | - | -